Transport in Corynebacterium halotolerans YIM 70093 = DSM 44683
Subsystem of KBase model GCF_000341345.1, a genome-scale metabolic model of Corynebacterium halotolerans YIM 70093 = DSM 44683. It holds 58 reactions and 48 genes.
The model file names no subsystems; reactions are grouped by the subsystem or pathway that their identifiers have in BiGG, VMH, KEGG or MetaCyc, so a group may be only a fragment of its pathway.

- H+ [extracellular space] + Fumarate [extracellular space] <=> H+ [cytosol] + Fumarate [cytosol]. Transport of dicarboxylates, extracellular (EC 2.A.56.-.-), encoded by A605_RS00590.
- Succinate [extracellular space] + H+ [extracellular space] <=> Succinate [cytosol] + H+ [cytosol]. Transport of succinate, extracellular (EC 2.A.56.-.-), encoded by A605_RS00590.
- H2O [cytosol] + ATP [cytosol] + L-methionine R-oxide [extracellular space] => ADP [cytosol] + Phosphate [cytosol] + H+ [cytosol] + L-methionine R-oxide [cytosol]. L-methionine R-oxide transport via ABC system, encoded by A605_RS03120 and A605_RS03110.
- H2O [cytosol] + ATP [cytosol] + Pb [cytosol] => ADP [cytosol] + Phosphate [cytosol] + H+ [cytosol] + Pb [extracellular space]. Lead (Pb+2) ABC transporter, encoded by A605_RS05980 and A605_RS11780 and A605_RS14455 and A605_RS14570 and A605_RS14640 and A605_RS13655 and A605_RS05370.
- H2O [cytosol] + ATP [cytosol] + L-alanylglycine [extracellular space] => ADP [cytosol] + Phosphate [cytosol] + H+ [cytosol] + L-alanylglycine [cytosol]. oligopeptide-transporting ATPase (EC 3.6.3.23, 3.A.1.5.-), encoded by A605_RS10755 or A605_RS08160.
- H2O [cytosol] + ATP [cytosol] + ala-L-Thr-L [extracellular space] => ADP [cytosol] + Phosphate [cytosol] + H+ [cytosol] + ala-L-Thr-L [cytosol]. Dipeptide transport via ABC system (ala-thr) (EC 3.A.1.5.-), encoded by A605_RS10755 or A605_RS08160.
- H2O [cytosol] + ATP [cytosol] + ala-L-glu-L [extracellular space] => ADP [cytosol] + Phosphate [cytosol] + H+ [cytosol] + ala-L-glu-L [cytosol]. Dipeptide transport via ABC system (ala-glu) (EC 3.A.1.5.-), encoded by A605_RS10755 or A605_RS08160.
- Phosphoenolpyruvate [cytosol] + Salicin [extracellular space] <=> Pyruvate [cytosol] + Salicin-6P [cytosol]. salicin transport via PEP:Pyr PTS, encoded by A605_RS08500 and A605_RS06820.
- H+ [extracellular space] + L-Leucine [extracellular space] <=> H+ [cytosol] + L-Leucine [cytosol]. Branched chain amino acid:H+ symporter (Leucine), encoded by A605_RS10665.
- H2O [cytosol] + ATP [cytosol] + Cys-Gly [extracellular space] => ADP [cytosol] + Phosphate [cytosol] + H+ [cytosol] + Cys-Gly [cytosol]. oligopeptide-transporting ATPase (EC 3.6.3.23, 3.A.1.5.-), encoded by A605_RS10755 or A605_RS08160.
- Malonate [extracellular space] + Na+ [extracellular space] <=> Malonate [cytosol] + Na+ [cytosol]. transport of malonate [extraorganism-cytosol](secondary symport), encoded by A605_RS00560 and A605_RS00555.
- H2O [cytosol] + ATP [cytosol] + Gly-Met [extracellular space] => ADP [cytosol] + Phosphate [cytosol] + H+ [cytosol] + Gly-Met [cytosol]. oligopeptide-transporting ATPase (EC 3.6.3.23, 3.A.1.5.-), encoded by A605_RS10755 or A605_RS08160.
- 0.5 O2 [cytosol] + 2.5 H+ [cytosol] + Ubiquinol-8 [cytosol] => H2O [cytosol] + 2.5 H+ [extracellular space] + Ubiquinone-8 [cytosol]. cytochrome oxidase bo3 (ubiquinol-8: 2.5 protons), encoded by (A605_RS14500 and A605_RS14495) or A605_RS01925 or (A605_RS09725 and A605_RS09730) or (A605_RS14505 and A605_RS14510).
- H2O [cytosol] + ATP [cytosol] + ala-L-asp-L [extracellular space] => ADP [cytosol] + Phosphate [cytosol] + H+ [cytosol] + ala-L-asp-L [cytosol]. oligopeptide-transporting ATPase (EC 3.6.3.23, 3.A.1.5.-), encoded by A605_RS10755 or A605_RS08160.
- H+ [extracellular space] + L-Isoleucine [extracellular space] <=> H+ [cytosol] + L-Isoleucine [cytosol]. Branched chain amino acid:H+ symporter (Isoleucine), encoded by A605_RS10665.
- H2O [cytosol] + ATP [cytosol] + Gly-Phe [extracellular space] => ADP [cytosol] + Phosphate [cytosol] + H+ [cytosol] + Gly-Phe [cytosol]. Gly-Phe ABC transporters (EC 3.A.1.5.-), encoded by A605_RS10755 or A605_RS08160.
- H2O [cytosol] + ATP [cytosol] + Gly-Cys [extracellular space] => ADP [cytosol] + Phosphate [cytosol] + H+ [cytosol] + Gly-Cys [cytosol]. Gly-Cys ABC transporters (EC 3.A.1.5.-), encoded by A605_RS10755 or A605_RS08160.
- H2O [cytosol] + ATP [cytosol] + Gly-Gln [extracellular space] => ADP [cytosol] + Phosphate [cytosol] + H+ [cytosol] + Gly-Gln [cytosol]. oligopeptide-transporting ATPase (EC 3.6.3.23, 3.A.1.5.-), encoded by A605_RS10755 or A605_RS08160.
- H2O [cytosol] + ATP [cytosol] + Vitamin B12r [extracellular space] => ADP [cytosol] + Phosphate [cytosol] + H+ [cytosol] + Vitamin B12r [cytosol]. ATP phosphohydrolase (vitamin B12-importing) (EC 3.6.3.33), encoded by A605_RS06580.
- H2O [cytosol] + ATP [cytosol] + Thyminose [extracellular space] => ADP [cytosol] + Phosphate [cytosol] + H+ [cytosol] + Thyminose [cytosol]. monosaccharide-transporting ATPase (EC 3.6.3.17), encoded by A605_RS10800 and A605_RS10795 and A605_RS10790.
- Arsenate [cytosol] => Arsenate [extracellular space]. Arsenate transporter, encoded by A605_RS03655.
- Zn2+ [cytosol] + H+ [extracellular space] + K+ [extracellular space] <=> Zn2+ [extracellular space] + H+ [cytosol] + K+ [cytosol]. ZN2t4, encoded by A605_RS14430 and A605_RS06545.
- L-Tryptophan [extracellular space] + H+ [extracellular space] <=> L-Tryptophan [cytosol] + H+ [cytosol]. L-tryptophan transport in via proton symport (EC 2.A.3.1.-), encoded by A605_RS14065.
- H2O [cytosol] + ATP [cytosol] + Gly-Tyr [extracellular space] => ADP [cytosol] + Phosphate [cytosol] + H+ [cytosol] + Gly-Tyr [cytosol]. Gly-Try ABC transporters (EC 3.A.1.5.-), encoded by A605_RS10755 or A605_RS08160.
- Co2+ [cytosol] <=> Co2+ [extracellular space]. cobalt transport in/out via permease (no H+), encoded by A605_RS07255.
- H2O [cytosol] + ATP [cytosol] + L-Methionine S-oxide [extracellular space] => ADP [cytosol] + Phosphate [cytosol] + H+ [cytosol] + L-Methionine S-oxide [cytosol]. L-methionine S-oxide transport via ABC system, encoded by A605_RS03120 and A605_RS03110.
- H2O [cytosol] + ATP [cytosol] + Ala-Leu [extracellular space] => ADP [cytosol] + Phosphate [cytosol] + H+ [cytosol] + Ala-Leu [cytosol]. oligopeptide-transporting ATPase (EC 3.6.3.23, 3.A.1.5.-), encoded by A605_RS10755 or A605_RS08160.
- H+ [extracellular space] + K+ [extracellular space] + Cd2+ [cytosol] <=> H+ [cytosol] + K+ [cytosol] + Cd2+ [extracellular space]. cadminum transport out via antiport, encoded by A605_RS14430 and A605_RS06545.
- H2O [cytosol] + ATP [cytosol] + gly-asp-L [extracellular space] => ADP [cytosol] + Phosphate [cytosol] + H+ [cytosol] + gly-asp-L [cytosol]. oligopeptide-transporting ATPase (EC 3.6.3.23), encoded by A605_RS10755 or A605_RS08160.
- H+ [extracellular space] + HYXN [extracellular space] <=> H+ [cytosol] + HYXN [cytosol]. Hypoxanthine ion-coupled transport, encoded by A605_RS04135.
- H2O [cytosol] + ATP [cytosol] + gly-pro-L [extracellular space] => ADP [cytosol] + Phosphate [cytosol] + H+ [cytosol] + gly-pro-L [cytosol]. Dipeptide transport via ABC system (gly-pro-L) (EC 3.A.1.5.-), encoded by A605_RS10755 or A605_RS08160.
- Sulfate [extracellular space] + H+ [extracellular space] <=> Sulfate [cytosol] + H+ [cytosol]. sulfate transport in via proton symport (EC 2.A.53.-.-), encoded by A605_RS03095.
- 0.5 O2 [cytosol] + 6 H+ [cytosol] + 2 Cytochrome c2+ [cytosol] <=> H2O [cytosol] + 4 H+ [extracellular space] + 2 Cytochrome c3+ [cytosol]. cytochrome-c oxidase (H+/e- = 2) (EC 1.9.3.1), encoded by A605_RS11795 and A605_RS09740 and A605_RS09750.
- H2O [cytosol] + ATP [cytosol] + D-Ribose [cytosol] => ADP [cytosol] + Phosphate [cytosol] + H+ [cytosol] + D-Ribose [extracellular space]. D-ribose transport out via ABC system (EC 3.A.1.2.-), encoded by A605_RS10800 and A605_RS10795 and A605_RS10790.
- H2O [cytosol] + ATP [cytosol] + Gly-Leu [extracellular space] => ADP [cytosol] + Phosphate [cytosol] + H+ [cytosol] + Gly-Leu [cytosol]. Gly-Leu ABC transporters (EC 3.A.1.5.-), encoded by A605_RS10755 or A605_RS08160.
- H+ [extracellular space] + L-Tyrosine [extracellular space] <=> H+ [cytosol] + L-Tyrosine [cytosol]. TYRt6 (EC 2.A.3.1.-), encoded by A605_RS14065.
- H2O [cytosol] + ATP [cytosol] + BIOT [extracellular space] => ADP [cytosol] + Phosphate [cytosol] + H+ [cytosol] + BIOT [cytosol]. Biotin ABC transporter, encoded by A605_RS08615.
- O2 [extracellular space] <=> O2 [cytosol]. O2 transport via diffusion, no gene assigned.
- H2O [cytosol] + ATP [cytosol] + Vitamin B12 [extracellular space] => ADP [cytosol] + Phosphate [cytosol] + H+ [cytosol] + Vitamin B12 [cytosol]. Vitamin ABC transport, encoded by A605_RS06580.
- H+ [extracellular space] + Choline [extracellular space] <=> H+ [cytosol] + Choline [cytosol]. choline transport via proton symport, encoded by A605_RS10865 and A605_RS04495 and A605_RS04500 and A605_RS05355.
- H2O [cytosol] + ATP [cytosol] + gly-glu-L [extracellular space] => ADP [cytosol] + Phosphate [cytosol] + H+ [cytosol] + gly-glu-L [cytosol]. Dipeptide transport via ABC system (gly-glu), encoded by A605_RS10755 or A605_RS08160.
- H+ [extracellular space] + L-Valine [extracellular space] <=> H+ [cytosol] + L-Valine [cytosol]. L-valine transport in via proton symport, encoded by A605_RS10665.
- H2O [cytosol] + ATP [cytosol] + Ala-Gln [extracellular space] => ADP [cytosol] + Phosphate [cytosol] + H+ [cytosol] + Ala-Gln [cytosol]. oligopeptide-transporting ATPase (EC 3.6.3.23, 3.A.1.5.-), encoded by A605_RS10755 or A605_RS08160.
- H+ [extracellular space] + Uracil [extracellular space] <=> H+ [cytosol] + Uracil [cytosol]. Uracil permease (EC 2.A.40.-.-), encoded by A605_RS08525.
- H2O [cytosol] + ATP [cytosol] + met-L-ala-L [extracellular space] => ADP [cytosol] + Phosphate [cytosol] + H+ [cytosol] + met-L-ala-L [cytosol]. Dipeptide transport via ABC system (met-ala) (EC 3.A.1.5.-), encoded by A605_RS10755 or A605_RS08160.
- H2O [cytosol] + ATP [cytosol] + gly-asn-L [extracellular space] => ADP [cytosol] + Phosphate [cytosol] + H+ [cytosol] + gly-asn-L [cytosol]. Dipeptide transport via ABC system (gly-asn) (EC 3.A.1.5.-), encoded by A605_RS10755 or A605_RS08160.
- H2O [cytosol] + ATP [cytosol] + Ala-His [extracellular space] => ADP [cytosol] + Phosphate [cytosol] + H+ [cytosol] + Ala-His [cytosol]. oligopeptide-transporting ATPase (EC 3.6.3.23, 3.A.1.5.-), encoded by A605_RS10755 or A605_RS08160.
- L-Phenylalanine [extracellular space] + H+ [extracellular space] <=> L-Phenylalanine [cytosol] + H+ [cytosol]. PHEt6 (EC 2.A.3.1.-), encoded by A605_RS14065.
- CO2 [extracellular space] <=> CO2 [cytosol]. CO2 transporter via diffusion, no gene assigned.
- 4-Hydroxy-benzylalcohol [cytosol] => 4-Hydroxy-benzylalcohol [extracellular space]. transport of 4-hydroxybenzyl alcohol [extraorganism-cytosol](passive), no gene assigned.
- NH3 [extracellular space] => NH3 [cytosol]. Ammonia transport via diffusion, no gene assigned.
- Cl- [extracellular space] => Cl- [cytosol]. chlorideion transport out via diffusion, no gene assigned.
- H2O [cytosol] + ATP [cytosol] + Cu2+ [extracellular space] => ADP [cytosol] + Phosphate [cytosol] + Cu2+ [cytosol] + H+ [cytosol]. Copper transport via ABC system, encoded by A605_RS05980 and A605_RS02090 and A605_RS11780 and A605_RS14455 and A605_RS14570 and A605_RS14640 and A605_RS13655 and A605_RS05370.
- H2O [cytosol] + ATP [cytosol] + Cu2+ [cytosol] => ADP [cytosol] + Phosphate [cytosol] + Cu2+ [extracellular space] + H+ [cytosol]. Copper-transporting ATPase (EC 3.6.3.-, 3.6.3.4, 3.A.3.-.-), encoded by A605_RS05980 and A605_RS02090 and A605_RS11780 and A605_RS14455 and A605_RS14570 and A605_RS14640 and A605_RS13655 and A605_RS05370.
- H2O [cytosol] + ATP [cytosol] + Mg [extracellular space] => ADP [cytosol] + Phosphate [cytosol] + H+ [cytosol] + Mg [cytosol]. Mg2+-importing ATPase (EC 3.6.3.2, 7.2.2.m), no gene assigned.
- Mg [cytosol] <=> Mg [extracellular space]. magnesium transport in/out via permease (no H+) (EC 1.A.35.-.-), encoded by A605_RS07255.
- L-Proline [cytosol] <=> L-Proline [extracellular space]. EX_pro_L_e, encoded by A605_RS07310 and A605_RS10940 and A605_RS14080.
- H+ [extracellular space] + L-Proline [extracellular space] <=> H+ [cytosol] + L-Proline [cytosol]. L-proline transport in via proton symport, encoded by A605_RS07310 and A605_RS14080 and A605_RS10940.

Genes: A605_RS00590, A605_RS03120, A605_RS03110, A605_RS05980, A605_RS11780, A605_RS14455, A605_RS14570, A605_RS14640, A605_RS13655, A605_RS05370, A605_RS10755, A605_RS08160, A605_RS08500, A605_RS06820, A605_RS02090, A605_RS10665, A605_RS00560, A605_RS00555, A605_RS14500, A605_RS14495, A605_RS01925, A605_RS09725, A605_RS09730, A605_RS14505, A605_RS14510, A605_RS06580, A605_RS10800, A605_RS10795, A605_RS10790, A605_RS03655, A605_RS14430, A605_RS06545, A605_RS14065, A605_RS07310, A605_RS10940, A605_RS14080, A605_RS07255, A605_RS04135, A605_RS03095, A605_RS11795, A605_RS09740, A605_RS09750, A605_RS08615, A605_RS10865, A605_RS04495, A605_RS04500, A605_RS05355, A605_RS08525